One subsystem of Model Exported from COBRA Toolbox (emilpaulitz/PCM), a genome-scale metabolic model of Arabidopsis thaliana: 4 reactions and 11 genes.

1. 5-Methyltetrahydropteroyltri-L-glutamate:L-homocysteine S-methyltransferase, EC 2.1.1.14
   Homocysteine + 5-Methyltetrahydropteroyltri-L-glutamate → L-Methionine + Tetrahydropteroyltri-L-glutamate  (chloroplast)
   Genes: MS3 [AT5G20980] or lcl_NC_003074.8_prot_NP_001118564.1_559 or lcl_NC_003074.8_prot_NP_187028.1_558 or lcl_NC_003074.8_prot_NP_850507.1_560 or lcl_NC_003076.8_prot_NP_001078599.1_3057 or lcl_NC_003076.8_prot_NP_001078611.1_3630 or lcl_NC_003076.8_prot_NP_197294.1_3058 or lcl_NC_003076.8_prot_NP_197598.2_3631

2. H-Ser kinase, EC 2.7.1.39
   Adenosine 5-triphosphate + Homoserine → Adenosine 5-diphosphate + H+, proton + O-Phosphohomoserine  (chloroplast)
   Genes: HSK [AT2G17265] or lcl_NC_003071.7_prot_NP_179318.1_1668

3. R11100, EC 4.1.99.1, 4.1.99.2, 4.3.1.17, 4.3.3.8
   Dehydroalanine → 2-Iminopropanoate  (chloroplast)
   Genes: P25306
   Note: Evidence and GPR from Uniprot or BRENDA

4. 2-iminopropanoate aminohydrolase, EC 3.5.99.10, 4.1.99.1, 4.1.99.2, 4.3.1.17
   H2O, water + 2-Iminopropanoate → Ammonia + Pyruvate  (chloroplast)
   Genes: P25306
   Note: Evidence and GPR from Uniprot or BRENDA

Subsystem: MetaCyc:L-methionine biosynthesis II